Organism: Bos taurus
Category: Metabolite Pathway / Metabolic
Propagated by homology from SMP0025696

## Summary
A triglyceride (TG, triacylglycerol, TAG, or triacylglyceride) is an ester derived from glycerol and three fatty acids. Triglycerides are the main constituents of body fat in humans and other animals, as well as vegetable fat. They are also present in the blood to enable the bidirectional transference of adipose fat and blood glucose from the liver, and are a major component of human skin oils. (Wikipedia) De novo biosynthesis of triglycerides is also known as the phosphatidic acid pathway, and it is mainly associated with the liver and adipose tissue. All membrane-localized enzymes are coloured dark green in the image. First, dihydroxyacetone phosphate (or glycerone phosphate) from glycolysis is used by the cytosolic enzyme glycerol-3-phosphate dehydrogenase [NAD(+)] to synthesize sn-glycerol 3-phosphate. Second, the mitochondrial outer membrane enzyme glycerol-3-phosphate acyltransferase esterifies an acyl-group to the sn-1 position of sn-glycerol 3-phosphate to form 1-acyl-sn-glycerol 3-phosphate (lysophosphatidic acid or LPA). The next three steps are localized to the endoplasmic reticulum membrane. The enzyme 1-acyl-sn-glycerol-3-phosphate acyltransferase converts LPA into phosphatidic acid (1,2-diacyl-sn-glycerol 3-phosphate) by esterifying an acyl-group to the sn-2 position of the glycerol backbone. Next, magnesium-dependent phosphatidate phosphatase catalyzes the conversion of phosphatidic acid into diacylglycerol. Last, the enzyme diacylglycerol O-acyltransferase synthesizes triacylglycerol from diacylglycerol and a fatty acyl-CoA.

## Reactions among these elements
1. Dihydroxyacetone phosphate + NADH => Glycerol 3-phosphate + NAD; catalysed by Glycerol-3-phosphate dehydrogenase [NAD(+)], cytoplasmic (GPD1)
2. α-Linolenoyl-CoA + Glycerol 3-phosphate => Coenzyme A + LysoPA(18:3(9Z,12Z,15Z)/0:0); catalysed by Glycerol-3-phosphate acyltransferase (GNPAT)
3. LysoPA(18:3(9Z,12Z,15Z)/0:0) + Erucoyl-CoA => Coenzyme A + PA(18:3(9Z,12Z,15Z)/22:1(13Z)); catalysed by 1-Acyl-sn-glycerol-3-phosphate acyltransferase (AGPAT1)
4. PA(18:3(9Z,12Z,15Z)/22:1(13Z)) + Water => DG(18:3(9Z,12Z,15Z)/22:1(13Z)/0:0) + Phosphate; catalysed by Phosphatidate phosphatase
5. DG(18:3(9Z,12Z,15Z)/22:1(13Z)/0:0) + Eicosatetraenoyl-CoA => TG(18:3(9Z,12Z,15Z)/22:1(13Z)/20:4(8Z,11Z,14Z,17Z)) + Coenzyme A; catalysed by Diacylglycerol O-acyltransferase

## Proteins
Glycerol-3-phosphate dehydrogenase [NAD(+)], cytoplasmic (GPD1, Q5EA88)

## Metabolites
Coenzyme A; DG(18:3(9Z,12Z,15Z)/22:1(13Z)/0:0); Dihydroxyacetone phosphate; Eicosatetraenoyl-CoA; Erucoyl-CoA; Glycerol 3-phosphate; Hydrogen Ion; LysoPA(18:3(9Z,12Z,15Z)/0:0); NAD; NADH; PA(18:3(9Z,12Z,15Z)/22:1(13Z)); Phosphate; TG(18:3(9Z,12Z,15Z)/22:1(13Z)/20:4(8Z,11Z,14Z,17Z)); Water; α-Linolenoyl-CoA

## References
PMID 16305752, PMID 16276094, PMID 11860120, PMID 19393038, PMID 11827942, PMID 12077321

Pathway: De Novo Triacylglycerol Biosynthesis TG(18:3(9Z,12Z,15Z)/22:1(13Z)/20:4(8Z,11Z,14Z,17Z)) (SMP0157903)